KBase model GCF_000021685.1: Valine, leucine and isoleucine biosynthesis
Organism: Thermomicrobium roseum DSM 5159
8 reactions and 6 genes.
The model file names no subsystems; reactions are grouped by the subsystem or pathway that their identifiers have in BiGG, VMH, KEGG or MetaCyc, so a group may be only a fragment of its pathway.

- H2O + Acetyl-CoA + 3-Methyl-2-oxobutanoate -> CoA + H+ + 2-Isopropylmalate in the cytosol. acetyl-CoA:3-methyl-2-oxobutanoate C-acetyltransferase (thioester-hydrolysing, carboxymethyl-forming) (EC 2.3.3.13, 4.1.3.12), encoded by TRD_RS07915. KEGG R01213.
- 2-Isopropylmalate <-> H2O + 2-Isopropylmaleate in the cytosol. 2-Isopropylmalate hydro-lyase (EC 4.2.1.33), encoded by TRD_RS07925 or TRD_RS07920 or (TRD_RS07920 and TRD_RS07925). KEGG R03968.
- 3-Isopropylmalate <-> H2O + 2-Isopropylmaleate in the cytosol. 3-Isopropylmalate hydro-lyase (EC 4.2.1.33), encoded by TRD_RS07925 or TRD_RS07920 or (TRD_RS07920 and TRD_RS07925). KEGG R04001.
- 2-Aceto-2-hydroxybutanoate <-> (R)-3-Hydroxy-3-methyl-2-oxopentanoate in the cytosol. (S)-2-Aceto-2-hydroxybutanoate:NADP+ oxidoreductase (isomerizing) (EC 1.1.1.86, 5.4.99.3), encoded by TRD_RS02860. KEGG R05069.
- NADP + 2,3-Dihydroxy-3-methylvalerate <-> NADPH + H+ + (R)-3-Hydroxy-3-methyl-2-oxopentanoate in the cytosol. (R)-2,3-Dihydroxy-3-methylpentanoate:NADP+ oxidoreductase (isomerizing) (EC 1.1.1.86), encoded by TRD_RS02860. KEGG R05068.
- NAD + 3-Isopropylmalate <-> NADH + H+ + 2-isopropyl-3-oxosuccinate in the cytosol. 3-Isopropylmalate:NAD+ oxidoreductase (EC 1.1.1.85), encoded by TRD_RS07930. KEGG R04426.
- 2,3-Dihydroxy-3-methylvalerate -> H2O + 3MOP in the cytosol. (R)-2,3-Dihydroxy-3-methylpentanoate hydro-lyase (EC 4.2.1.9), encoded by TRD_RS02940. KEGG R05070.
- NADP + 2,3-Dihydroxy-isovalerate <-> NADPH + H+ + 2-Oxo-3-hydroxyisovalerate in the cytosol. (R)-2,3-Dihydroxy-3-methylbutanoate:NADP+ oxidoreductase (isomerizing) (EC 1.1.1.86), encoded by TRD_RS02860. KEGG R04440.

Genes: TRD_RS07915, TRD_RS02860, TRD_RS07925, TRD_RS07920, TRD_RS07930, TRD_RS02940